Pathway: Exopolysaccharide biosynthesis - Bacillus anthracis HYU01
KEGG pathway banh00543
Organism: Bacillus anthracis HYU01 (Prokaryotes > Bacteria > Bacilli > Bacillus)
The steps and any description are KEGG's general ones. This genome's genes are matched to them by orthology.
Class: Metabolism > Glycan biosynthesis and metabolism

Extracellular polysaccharides or exopolysaccharides (EPS) are diverse macromolecules synthesized by microorganisms and secreted into the surrounding environment. Major parts of biofilms for bacterial communities are formed by exopolysaccharides, such as colonic acid, alginate, Psl polysaccharide, poly-N-acetyl-glucosamine and vibrio polysaccharide. Other examples of EPSs include amylovoran and stewartan in plant-pathogenic bacteria, as well as industrially used xanthan.

Genes:
- HYU01_26545: glycosyl transferase [K02851; EC 2.7.8.33, 2.7.8.35]
- HYU01_04775: alginate O-acetyltransferase [K19294]
- HYU01_04780: acetyltransferase [K19294]
- HYU01_00500: serine acetyltransferase [K00640; EC 2.3.1.30]
